De Novo Triacylglycerol Biosynthesis TG(21:0/14:0/i-18:0) (SMP0109482, PW110525)

Organism: Bos taurus
Category: Metabolic

Summary:
A triglyceride (TG, triacylglycerol, TAG, or triacylglyceride) is an ester derived from glycerol and three fatty acids. Triglycerides are the main constituents of body fat in humans and other animals, as well as vegetable fat. They are also present in the blood to enable the bidirectional transference of adipose fat and blood glucose from the liver, and are a major component of human skin oils (Wikipedia). De novo biosynthesis of triglycerides is also known as the phosphatidic acid pathway, and it is mainly associated with the liver and adipose tissue. All membrane-localized enzymes are coloured dark green in the image. First, dihydroxyacetone phosphate (or glycerone phosphate) from glycolysis is used by the cytosolic enzyme glycerol-3-phosphate dehydrogenase [NAD(+)] to synthesize sn-glycerol 3-phosphate. Second, the mitochondrial outer membrane enzyme glycerol-3-phosphate acyltransferase esterifies an acyl-group to the sn-1 position of sn-glycerol 3-phosphate to form 1-acyl-sn-glycerol 3-phosphate (lysophosphatidic acid or LPA). The next three steps are localized to the endoplasmic reticulum membrane. The enzyme 1-acyl-sn-glycerol-3-phosphate acyltransferase converts LPA into phosphatidic acid (1,2-diacyl-sn-glycerol 3-phosphate) by esterifying an acyl-group to the sn-2 position of the glycerol backbone. Next, magnesium-dependent phosphatidate phosphatase catalyzes the conversion of phosphatidic acid into diacylglycerol. Last, the enzyme diacylglycerol O-acyltransferase synthesizes triacylglycerol from diacylglycerol and a fatty acyl-CoA.

Proteins:
Glycerol-3-phosphate dehydrogenase [NAD(+)], cytoplasmic (GPD1, Q5EA88); Dihydroxyacetone phosphate acyltransferase (GNPAT, A4IF87); Lipin 1 (LPIN1, E1BPE8); Diacylglycerol O-acyltransferase 1 (DGAT1, Q8MK44); 1-acyl-sn-glycerol-3-phosphate acyltransferase alpha (AGPAT1, Q95JH2)

Metabolites:
Coenzyme A; DG(21:0/14:0/0:0); Dihydroxyacetone phosphate; Glycerol 3-phosphate; Heneicosanoyl-CoA; Hydrogen Ion; Isooctadecanoyl-CoA; LPA(21:0/0:0); NAD; NADH; PA(21:0/14:0); Phosphate; TG(21:0/14:0/i-18:0); Tetradecanoyl-CoA; Water

Reactions:
1. NADH + Dihydroxyacetone phosphate + Hydrogen Ion => NAD + Glycerol 3-phosphate; catalyst: Glycerol-3-phosphate dehydrogenase [NAD(+)], cytoplasmic (GPD1)
2. Heneicosanoyl-CoA + Glycerol 3-phosphate => Coenzyme A + LPA(21:0/0:0); catalyst: Dihydroxyacetone phosphate acyltransferase (GNPAT)
3. Transport: LPA(21:0/0:0) [Mitochondrial Outer Membrane] => LPA(21:0/0:0) [Endoplasmic Reticulum Membrane]
4. LPA(21:0/0:0) + Tetradecanoyl-CoA => Coenzyme A + PA(21:0/14:0); catalyst: 1-acyl-sn-glycerol-3-phosphate acyltransferase alpha (AGPAT1)
5. Water + PA(21:0/14:0) => DG(21:0/14:0/0:0) + Phosphate; catalyst: Lipin 1 (LPIN1)
6. Isooctadecanoyl-CoA + DG(21:0/14:0/0:0) => Coenzyme A + TG(21:0/14:0/i-18:0); catalyst: Diacylglycerol O-acyltransferase 1 (DGAT1)

Linked pathways:
Glycolysis via Dihydroxyacetone phosphate